BIN_10_SEED_model (celawson87/reverseEcology): Fatty acid biosynthesis
Organism: an organism or community that the file does not name
7 reactions and 1 gene.
The model file names no subsystems; reactions are grouped by the subsystem or pathway that their identifiers have in BiGG, VMH, KEGG or MetaCyc, so a group may be only a fragment of its pathway.

reaction | equation | compartment | EC | gene rule | PMID
rxn05341_c0: (3R)-3-Hydroxyoctanoyl-[acyl-carrier-protein]:NADP+ oxidoreductase | (R)-3-Hydroxyoctanoyl-[acyl-carrier protein] + NADP ⇌ H+ + 3-oxooctanoyl-acp + NADPH | cytosol_0 | 2.3.1.86 | kb|g.261665.CDS.598 | -
rxn05342_c0: (3R)-3-Hydroxytetradecanoyl-[acyl-carrier-protein]:NADP+ | HMA + NADP ⇌ H+ + 3-oxotetradecanoyl-acp + NADPH | cytosol_0 | 2.3.1.86 | kb|g.261665.CDS.598 | -
rxn05337_c0: (3R)-3-Hydroxyhexanoyl-[acyl-carrier-protein]:NADP+ oxidoreductase | NADP + D-3-Hydroxyhexanoyl-[acp] ⇌ H+ + 3-Oxohexanoyl-[acp] + NADPH | cytosol_0 | 2.3.1.86 | kb|g.261665.CDS.598 | -
rxn05340_c0: (3R)-3-Hydroxydodecanoyl-[acyl-carrier-protein]:NADP+ oxidoreductase | NADP + D-3-Hydroxydodecanoyl-[acp] ⇌ 3-oxododecanoyl-acp + H+ + NADPH | cytosol_0 | 2.3.1.86 | kb|g.261665.CDS.598 | -
rxn05336_c0: (3R)-3-Hydroxypalmitoyl-[acyl-carrier-protein]:NADP+ oxidoreductase | R-3-hydroxypalmitoyl-acyl-carrierprotein- + NADP ⇌ 3-oxohexadecanoyl-acp + H+ + NADPH | cytosol_0 | 2.3.1.86 | kb|g.261665.CDS.598 | -
rxn05339_c0: (3R)-3-Hydroxybutanoyl-[acyl-carrier protein]:NADP+ oxidoreductase | NADP + (R)-3-Hydroxybutanoyl-[acyl-carrier protein] ⇌ H+ + Acetoacetyl-ACP + NADPH | cytosol_0 | 2.3.1.86 | kb|g.261665.CDS.598 | -
rxn05338_c0: (3R)-3-Hydroxydecanoyl-[acyl-carrier-protein]:NADP+ oxidoreductase | (R)-3-Hydroxydecanoyl-[acyl-carrier protein] + NADP ⇌ H+ + 3-oxodecanoyl-acp + NADPH | cytosol_0 | 2.3.1.86 | kb|g.261665.CDS.598 | -